# Secondary Metabolites: Methylerythritol Phosphate and Polyisoprenoid Biosynthesis (SMP0445815)

Organism: Escherichia coli IHE3034
Category: Metabolite Pathway / Metabolic
Propagated by homology from SMP0000974

## Summary
The biosynthesis of isoprenoids starts with a D-glyceraldehyde 3-phosphate interacting with a hydrogen ion through a 1-deoxyxylulose-5-phosphate synthase resulting in a carbon dioxide and 1-Deoxy-D-xylulose. The latter compound then interacts with a hydrogen ion through a NADPH driven 1-deoxy-D-xylulose 5-phosphate reductoisomerase resulting in a NADP and a 2-C-methyl-D-erythritol 4-phosphate. The latter compound then interacts with a cytidine triphosphate and a hydrogen ion through a 4-diphosphocytidyl-2C-methyl-D-erythritol synthase resulting in a pyrophosphate and a 4-(cytidine 5'-diphospho)-2-C-methyl-D-erythritol. The latter compound is then phosphorylated through an ATP driven 4-diphosphocytidyl-2-C-methylerythritol kinase resulting in a release of an ADP, a hydrogen ion and a 2-phospho-4-(cytidine 5'-diphospho)-2-C-methyl-D-erythritol. The latter compound then interacts with a 2C-methyl-D-erythritol 2,4-cyclodiphosphate synthase resulting in the release of a 2-C-methyl-D-erythritol-2,4-cyclodiphosphate resulting in the release of a cytidine monophosphate and 2-C-methyl-D-erythritol-2,4-cyclodiphosphate. The latter compound then interacts with a reduced flavodoxin through a 1-hydroxy-2-methyl-2-(E)-butenyl 4-diphosphate synthase resulting in the release of a water molecule, a hydrogen ion, an oxidized flavodoxin and a 1-hydroxy-2-methyl-2-(E)-butenyl 4-diphosphate. The compound 1-hydroxy-2-methyl-2-(E)-butenyl 4-diphosphate can interact with an NADPH,a hydrogen ion through a 1-hydroxy-2-methyl-2-(E)-butenyl 4-diphosphate reductase resulting in a NADP, a water molecule and either a Dimethylallylpyrophosphate or a Isopentenyl pyrophosphate. These two last compounds can be are isomers that can be produced through a isopentenyl diphosphate isomerase. Dimethylallylpyrophosphate interacts with the isopentenyl pyrophosphate through a geranyl diphosphate synthase / farnesyl diphosphate synthase resulting in a pyrophosphate and a geranyl--PP. The latter compound interacts with a Isopentenyl pyrophosphate through a geranyl diphosphate synthase / farnesyl diphosphate synthase resulting in the release of a pyrophosphate and a farnesyl pyrophosphate. The latter compound interacts with isopentenyl pyrophosphate either through a undecaprenyl diphosphate synthase resulting in a release of a pyrophosphate and a di-trans,octa-cis-undecaprenyl diphosphate or through a octaprenyl diphosphate synthase resulting in a pyrophosphate and an octaprenyl diphosphate